Cardiolipin Biosynthesis CL(a-15:0/i-18:0/i-19:0/25:0) (SMP0522928)

Organism: Mus musculus
Category: Metabolite Pathway / Metabolic

Description:
Cardiolipin (CL) is an important component of the inner mitochondrial membrane where it constitutes about 20% of the total lipid composition. It is essential for the optimal function of numerous enzymes that are involved in mitochondrial energy metabolism (Wikipedia). Cardiolipin biosynthesis occurs mainly in the mitochondria, but there also exists an alternative synthesis route for CDP-diacylglycerol that takes place in the endoplasmic reticulum. This second route may supplement this pathway. All membrane-localized enzymes are coloured dark green in the image. First, dihydroxyacetone phosphate (or glycerone phosphate) from glycolysis is used by the cytosolic enzyme glycerol-3-phosphate dehydrogenase [NAD(+)] to synthesize sn-glycerol 3-phosphate. Second, the mitochondrial outer membrane enzyme glycerol-3-phosphate acyltransferase esterifies an acyl-group to the sn-1 position of sn-glycerol 3-phosphate to form 1-acyl-sn-glycerol 3-phosphate (lysophosphatidic acid or LPA). Third, the enzyme 1-acyl-sn-glycerol-3-phosphate acyltransferase converts LPA into phosphatidic acid (PA or 1,2-diacyl-sn-glycerol 3-phosphate) by esterifying an acyl-group to the sn-2 position of the glycerol backbone. PA is then transferred to the inner mitochondrial membrane to continue cardiolipin synthesis. Fourth, magnesium-dependent phosphatidate cytidylyltransferase catalyzes the conversion of PA into CDP-diacylglycerol. Fifth, CDP-diacylglycerol--glycerol-3-phosphate 3-phosphatidyltransferase synthesizes phosphatidylglycerophosphate (PGP). Sixth, phosphatidylglycerophosphatase and protein-tyrosine phosphatase dephosphorylates PGP to form phosphatidylglycerol (PG). Last, cardiolipin synthase catalyzes the synthesis of cardiolipin by transferring a phosphatidyl group from a second CDP-diacylglycerol to PG. It requires a divalent metal cation cofactor.

References:
PMID 3027100, PMID 3755721, PMID 3015943, PMID 1721057, PMID 16682971, PMID 16141072